One subsystem of GCA_002925905.1 (dienerlab/2026_strain_course), a genome-scale metabolic model of an organism or community that the file does not name: 3 reactions and 3 genes.

reaction | equation | compartment | EC | gene rule | PMID
(R)-Malate:NAD+ oxidoreductase (decarboxylating) | NAD + D-Malate -> CO2 + Pyruvate + NADH | cytosol | 1.1.1.83 | PRDB01000011_1_194 | -
(R)-Malate hydro-lyase | D-Malate <-> H2O + Maleate | cytosol | 4.2.1.31 | PRDB01000001_1_1037 | -
Gentisate:oxygen 1,2-oxidoreductase (decyclizing) | O2 + Gentisate -> H+ + Maleylpyruvate | cytosol | 1.13.11.4 | PRDB01000009_1_206 | -

Genes: PRDB01000011_1_194, PRDB01000001_1_1037, PRDB01000009_1_206

Subsystem: gentisate degradation II